Selenocompound metabolism in Coprococcus sp. ART55/1
Subsystem of Path2Models BMID000000142433, a genome-scale metabolic model of Coprococcus sp. ART55/1. It holds 8 reactions and 8 genes.
The model assigns no subsystems; reactions are grouped by the KEGG pathway of their KEGG reaction, so a group may be only a fragment of its pathway. Arrows are two-way because the pipeline did not curate directions.

reaction | equation | compartment | EC | gene rule | PMID
Hydrogen selenide:NADP+ oxidoreductase | 2 H(+) + 3 H2O + 3 NADP(+) + hydrogen selenide <-> 5 H(+) + selenous acid + 3 NADPH | intracellular | 1.8.1.2, 1.8.1.9 | CCU_23460 | -
L-selenocysteine selenide-lyase (L-alanine-forming) | H(+) + L-alanine zwitterion + an oxidized electron acceptor + hydrogen selenide <-> AH2 + L-selenocysteine zwitterion | intracellular | 4.4.1.16 | CCU_23110 | -
ATP:selenate adenylyltransferase | 2 H(+) + selenic acid + ATP <-> 2 H(+) + diphosphate(3-) + adenosine 5'-phosphoselenate | intracellular | 2.7.7.4 | CCU_23260 or CCU_23270 | -
Selenomethionine:tRNAMet ligase (AMP-forming) | diphosphate(3-) + AMP + Sem-tRNA(Met) <-> L-selenomethionine + ATP + tRNA(Met) | intracellular | 6.1.1.10 | CCU_17890 | -
5-methyltetrahydropteroyltri-L-glutamate:L-selenohomocysteine Se-methyltransferase | 5 H(+) + L-selenomethionine + tetrahydropteroyltri-L-glutamate(4-) <-> 5 H(+) + selenohomocysteine + 5-methyltetrahydropteroyltri-L-glutamate(4-) | intracellular | 2.1.1.13, 2.1.1.14 | CCU_21400 or CCU_26970 | -
Selenocystathionine L-homocysteine-lyase (deaminating) | 2 H(+) + NH4(+) + pyruvate + selenohomocysteine <-> 2 H(+) + L-selenocystathionine + H2O | intracellular | 4.4.1.8 | CCU_23510 | -
Se-methyl-L-selenocysteine methaneselenol-lyase (deaminating; pyruvate-forming) | H2O + Se-methyl-L-selenocysteine zwitterion <-> NH4(+) + pyruvate + methylselenol | intracellular | 4.4.1.16 | CCU_23110 | -
methaneselenol:NADP+ oxidoreductase | 2 H2O + 2 NADP(+) + methylselenol <-> 2 H(+) + Methylselenic acid + 2 NADPH | intracellular | 1.8.1.9 | CCU_23460 | -

Genes: CCU_23460, CCU_17890, CCU_23110, CCU_23260, CCU_23270, CCU_23510, CCU_21400, CCU_26970